reduced_model_S5 (LewisLabUCSD/iCHO3K): NUCLEOTIDE METABOLISM
Organism: an organism or community that the file does not name
165 reactions and 139 genes.

- atp c10h12n5o13p3 + amp c10h12n5o7p <=> 2 adp c10h12n5o10p2 in the cytosol. adenylate kinase (EC 2.7.4.3), encoded by Cmpk1 or Ak1 or Ak5 or Ak7 or Ak8 or Ak9 or LOC100774576.
- atp c10h12n5o13p3 + amp c10h12n5o7p <=> 2 adp c10h12n5o10p2 in the mitochondrion. adenylate kinase, mitochondrial (EC 2.7.4.3), encoded by Ak2 or Ak3 or LOC100774512 or Ak4.
- gtp c10h12n5o14p3 + amp c10h12n5o7p <=> adp c10h12n5o10p2 + gdp c10h12n5o11p2 in the mitochondrion. adentylate kinase (GTP) (EC 2.7.4.10, 2.7.4.4), encoded by Ak3.
- atp c10h12n5o13p3 => diphosphate + camp c10h11n5o6p in the cytosol. adenylate cyclase (EC 4.6.1.1), encoded by Adcy1 or Adcy2 or Adcy3 or Adcy4 or Adcy5 or Adcy6 or Adcy7 or Adcy9 or Adcy10 or LOC113837458.
- atp c10h12n5o13p3 + adenosine => proton + adp c10h12n5o10p2 + amp c10h12n5o7p in the nucleus. adenosine kinase, nucleus (EC 2.7.1.20, 2.7.1.74), encoded by Adk.
- h2o + adpribose c15h21n5o14p2 => amp c10h12n5o7p + 2 proton + alpha-d-ribose 5-phosphate in the cytosol. ADPribose diphosphatase (EC 3.6.1.13), encoded by Nudt5 or Adprm.
- amp c10h12n5o7p + proton + h2o => ammonium + imp c10h11n4o8p in the cytosol. Adenosine monophosphate deaminase (EC 3.5.4.17, 3.5.4.6), encoded by Ampd2 or Ampd1 or Ampd3.
- l-aspartate(1-) + gtp c10h12n5o14p3 + imp c10h11n4o8p => 2 proton + phosphate + gdp c10h12n5o11p2 + n6-(1,2-dicarboxyethyl)-amp in the cytosol. adenylosuccinate synthase (EC 6.3.4.4), encoded by Adss2 or Adss1.
- n6-(1,2-dicarboxyethyl)-amp => fumarate + amp c10h12n5o7p in the cytosol. adenylosuccinate lyase, encoded by Adsl.
- h2o + nicotinamide adenine dinucleotide + imp c10h11n4o8p => proton + nicotinamide adenine dinucleotide - reduced + xanthosine 5'-phosphate in the cytosol. IMP dehydrogenase (EC 1.1.1.205), encoded by Impdh1 or Impdh2.
- h2o + xanthosine 5'-phosphate => phosphate + xanthosine in the cytosol. 5'-nucleotidase (XMP) (EC 3.1.3.5), encoded by Nt5c2 or Nt5c or Nt5c1b or Nt5c1a or Nt5c3a or Nt5e.
- phosphate + xanthosine <=> alpha-d-ribose 1-phosphate + xanthine in the cytosol. purine-nucleoside phosphorylase (Xanthosine) (EC 2.4.2.-, 2.4.2.1), encoded by Pnp.
- phosphate + adenosine <=> adenine + alpha-d-ribose 1-phosphate in the cytosol. purine-nucleoside phosphorylase (Adenosine) (EC 2.4.2.1), encoded by Pnp.
- 2 h2o + atp c10h12n5o13p3 => 2 proton + 2 phosphate + amp c10h12n5o7p in the extracellular space. ATP diphosphohydrolase (EC 3.6.1.5), encoded by Entpd3 or Entpd2 or Entpd5 or Entpd1 or Entpd6 or Entpd3.
- h2o + adp c10h12n5o10p2 => proton + phosphate + amp c10h12n5o7p in the extracellular space. ATP diphosphohydrolase (EC 3.1.3, 3.1.3.2, 3.6.1.15), encoded by Entpd3 or Entpd2 or Entpd5 or Entpd1 or Entpd6 or Entpd8.
- h2o + adenosine 3',5'-bismonophosphate => amp c10h12n5o7p + phosphate in the cytosol. 3',5'-bisphosphate nucleotidase (EC 3.1.3.7, 3.1.3.97), encoded by Bpnt1.
- atp c10h12n5o13p3 + cytidine => proton + adp c10h12n5o10p2 + cmp c9h12n3o8p in the cytosol. ATPcytidine 5-phosphotransferase (EC 2.7.1.213, 2.7.1.48), encoded by Uck1 or Uck2.
- atp c10h12n5o13p3 + cmp c9h12n3o8p <=> adp c10h12n5o10p2 + cdp c9h12n3o11p2 in the cytosol. cytidylate kinase (CMP) (EC 2.7.4.14, 2.7.4.25), encoded by Cmpk1 or Ak9 or Ak7 or Ak8.
- dgtp c10h12n5o13p3 + cmp c9h12n3o8p <=> cdp c9h12n3o11p2 + dgdp c10h12n5o10p2 in the cytosol. cytidylate kinase (CMP,dGTP), encoded by Cmpk1.
- gtp c10h12n5o14p3 + cmp c9h12n3o8p <=> gdp c10h12n5o11p2 + cdp c9h12n3o11p2 in the cytosol. cytidylate kinase (CMP)(GTP), encoded by Cmpk1 or Ak9 or Ak5 or Ak7 or Ak8.
- ctp c9h12n3o14p3 + dcmp c9h12n3o7p <=> cdp c9h12n3o11p2 + dcdp c9h12n3o10p2 in the cytosol. cytidylate kinase (dCMP), encoded by Cmpk1.
- ctp c9h12n3o14p3 + cmp c9h12n3o8p <=> 2 cdp c9h12n3o11p2 in the cytosol. cytidylate kinase (CMP,CTP), encoded by Cmpk1.
- Uridine 5'-triphosphate + cmp c9h12n3o8p <=> udp c9h11n2o12p2 + cdp c9h12n3o11p2 in the cytosol. cytidylate kinase (CMP,UTP), encoded by Cmpk1.
- datp c10h12n5o12p3 + cmp c9h12n3o8p <=> cdp c9h12n3o11p2 + dadp c10h12n5o9p2 in the cytosol. cytidylate kinase (CMP,dATP), encoded by Cmpk1.
- cmp c9h12n3o8p + dctp c9h12n3o13p3 <=> cdp c9h12n3o11p2 + dcdp c9h12n3o10p2 in the cytosol. cytidylate kinase (CMP,dCTP), encoded by Cmpk1.
- atp c10h12n5o13p3 + cdp c9h12n3o11p2 <=> adp c10h12n5o10p2 + ctp c9h12n3o14p3 in the cytosol. nucleoside-diphosphate kinase (ATP:CDP) (EC 2.7.4.6), encoded by LOC100765627 or Nme7 or Nme3 or Ak9.
- 0.18 atp c10h12n5o13p3 + 0.34 gtp c10h12n5o14p3 + 0.3 ctp c9h12n3o14p3 + 0.18 Uridine 5'-triphosphate => diphosphate + rna in the cytosol. Dna-Directed Rna Polymerase, encoded by LOC100766101 or Polr3b or Ripor1 or Polr2b or Polr3e or Polr1h or Polr1a or Tut7 or LOC100773010 or Polr2e or Polrmt or Polr2f or Polr2c or LOC100765719 or Polr3g or Papolg or Polr3gl or Polr1b or Polr3f or Tut4 or Polr1e or Polr2d or Polr2k or Polr3a or Tut1 or LOC100765374 or Polr2h or Tent2 or Polr2g or Polr3d or Polr1c or LOC100761930 or Nqo1 or Polr2a or Polr3c or Polr1d or Papolb.
- h2o + rna => 0.18 amp c10h12n5o7p + 0.18 ump c9h11n2o9p + 0.3 cmp c9h12n3o8p + 0.34 gmp c10h12n5o8p in the cytosol. Exodeoxyribonuclease Iii, encoded by Rad1 or Rad9a or Trex2 or Trex1.
- cytidine + dutp c9h11n2o14p3 <=> proton + cmp c9h12n3o8p + dudp c9h11n2o11p2 in the cytosol. dUTP:cytidine 5-phosphotransferase, encoded by Uck1 or Uck2.
- h2o + dudp c9h11n2o11p2 => proton + phosphate + dump c9h11n2o8p in the cytosol. nucleoside-diphosphatase (dUDP) (EC 3.6.1.23), encoded by Dtymk.
- 5,10-methylenetetrahydrofolate + dump c9h11n2o8p => 7,8-dihydrofolate + dtmp c10h13n2o8p in the cytosol. thymidylate synthase (EC 2.1.1.45), encoded by Tyms.
- 2 h2o + dtmp c10h13n2o8p => d-ribitol 5-phosphate + thymine c5h6n2o2 in the cytosol. 2-deoxynucleoside 5-phosphate N-hydrolase, encoded by Dnph1.
- atp c10h12n5o13p3 + dtmp c10h13n2o8p <=> adp c10h12n5o10p2 + dtdp c10h13n2o11p2 in the cytosol. dTMP kinase (EC 2.7.4.12, 2.7.4.13, 2.7.4.9), encoded by Dtymk.
- atp c10h12n5o13p3 + dtdp c10h13n2o11p2 <=> adp c10h12n5o10p2 + dttp c10h13n2o14p3 in the cytosol. nucleoside-diphosphate kinase (ATP:dTDP) (EC 2.7.4.6), encoded by LOC100765627 or Nme7 or Nme3 or Ak9.
- h2o + dttp c10h13n2o14p3 => proton + diphosphate + dtmp c10h13n2o8p in the cytosol. dTTP diphosphatase, encoded by Dctpp1.
- atp c10h12n5o13p3 + dump c9h11n2o8p <=> adp c10h12n5o10p2 + dudp c9h11n2o11p2 in the cytosol. uridylate kinase (dUMP), encoded by Cmpk1 or Dtymk.
- atp c10h12n5o13p3 + dudp c9h11n2o11p2 <=> adp c10h12n5o10p2 + dutp c9h11n2o14p3 in the cytosol. Nucleoside-diphosphate kinase (ATP:dUDP) (EC 2.7.4.6), encoded by LOC100765627 or Nme7 or Nme3 or Ak9.
- dutp c9h11n2o14p3 + uridine <=> proton + ump c9h11n2o9p + dudp c9h11n2o11p2 in the cytosol. dUTP:uridine 5-phosphotransferase Pyrimidine metabolism EC:2.7.1.48, encoded by Uck2 or Uck1 or Uckl1.
- atp c10h12n5o13p3 + ump c9h11n2o9p <=> adp c10h12n5o10p2 + udp c9h11n2o12p2 in the cytosol. UMP kinase (EC 2.7.4.14, 2.7.4.22, 2.7.4.4), encoded by Cmpk1.
- Uridine 5'-triphosphate + dcmp c9h12n3o7p <=> udp c9h11n2o12p2 + dcdp c9h12n3o10p2 in the cytosol. cytidylate kinase (dCMP,UTP), encoded by Cmpk1.
- dgtp c10h12n5o13p3 + dcmp c9h12n3o7p <=> dgdp c10h12n5o10p2 + dcdp c9h12n3o10p2 in the cytosol. cytidylate kinase (dCMP,dGTP), encoded by Cmpk1.
- dctp c9h12n3o13p3 + dcmp c9h12n3o7p <=> 2 dcdp c9h12n3o10p2 in the cytosol. cytidylate kinase (dCMP,dCTP), encoded by Cmpk1.
- datp c10h12n5o12p3 + dcmp c9h12n3o7p <=> dadp c10h12n5o9p2 + dcdp c9h12n3o10p2 in the cytosol. cytidylate kinase (dCMP,dATP), encoded by Cmpk1.
- datp c10h12n5o12p3 + damp c10h12n5o6p <=> 2 dadp c10h12n5o9p2 in the cytosol. adenylate kinase (d form), encoded by Cmpk1 or Ak5.
- atp c10h12n5o13p3 + damp c10h12n5o6p <=> adp c10h12n5o10p2 + dadp c10h12n5o9p2 in the cytosol. deoxyadenylate kinase, encoded by Cmpk1 or Ak1 or Ak5 or Ak7 or Ak8 or Ak9.
- gtp c10h12n5o14p3 + damp c10h12n5o6p <=> gdp c10h12n5o11p2 + dadp c10h12n5o9p2 in the cytosol. deoxyadenylate kinase (GTP), encoded by Cmpk1.
- atp c10h12n5o13p3 + dadp c10h12n5o9p2 <=> adp c10h12n5o10p2 + datp c10h12n5o12p3 in the cytosol. Nucleoside-diphosphate kinase (ATP:dADP) (EC 2.7.4.6), encoded by LOC100765627 or Nme7 or Nme3 or Ak9.
- h2o + datp c10h12n5o12p3 => proton + diphosphate + damp c10h12n5o6p in the cytosol. dATP diphosphatase, encoded by Dctpp1.
- 2 h2o + damp c10h12n5o6p => adenine + d-ribitol 5-phosphate in the cytosol. 2-deoxynucleoside 5-phosphate N-hydrolase, encoded by Dnph1.
- h2o + damp c10h12n5o6p => phosphate + deoxyadenosine in the cytosol. 5'-nucleotidase (dAMP) (EC 3.1.3.5, 3.1.3.89), encoded by Nt5c2 or Nt5c or Nt5c1b or Nt5c1a or Nt5c3a or Nt5e.
- proton + h2o + deoxyadenosine => ammonium + deoxyinosine in the cytosol. Deoxyadenosine deaminase (EC 3.5.4.4), encoded by Ada.
- atp c10h12n5o13p3 + deoxyadenosine => proton + adp c10h12n5o10p2 + damp c10h12n5o6p in the cytosol. deoxyadenosine kinase (EC 2.7.1.145, 2.7.1.74, 2.7.1.76), encoded by Adk.
- datp c10h12n5o12p3 + ump c9h11n2o9p <=> udp c9h11n2o12p2 + dadp c10h12n5o9p2 in the cytosol. UMP kinase (dATP), encoded by Cmpk1.
- atp c10h12n5o13p3 + udp c9h11n2o12p2 <=> adp c10h12n5o10p2 + Uridine 5'-triphosphate in the cytosol. nucleoside-diphosphate kinase (ATP:UDP) (EC 2.7.4.6), encoded by LOC100765627 or Nme7 or Nme3 or Ak9.
- atp c10h12n5o13p3 + ammonium + Uridine 5'-triphosphate => 2 proton + phosphate + adp c10h12n5o10p2 + ctp c9h12n3o14p3 in the cytosol. CTP synthase (NH4) (EC 6.3.4.2), encoded by Ctps1 or Ctps2.
- ctp c9h12n3o14p3 + ump c9h11n2o9p <=> udp c9h11n2o12p2 + cdp c9h12n3o11p2 in the cytosol. UMP kinase (CTP), encoded by Cmpk1.
- reduced thioredoxin + cdp c9h12n3o11p2 => h2o + oxidized thioredoxin + dcdp c9h12n3o10p2 in the cytosol. ribonucleoside-diphosphate reductase (CDP) (EC 1.17.4.1), encoded by Rrm1 and (Rrm2b or Rrm2).
- atp c10h12n5o13p3 + dcmp c9h12n3o7p <=> adp c10h12n5o10p2 + dcdp c9h12n3o10p2 in the cytosol. cytidylate kinase (dCMP) (EC 2.7.4.13, 2.7.4.14, 2.7.4.25), encoded by Cmpk1 or Ak9 or Ak7 or Ak8.
- gtp c10h12n5o14p3 + dcmp c9h12n3o7p <=> gdp c10h12n5o11p2 + dcdp c9h12n3o10p2 in the cytosol. cytidylate kinase (dCMP)(GTP), encoded by Cmpk1 or Ak5 or Ak7 or Ak8.
- h2o + dcdp c9h12n3o10p2 => proton + phosphate + dcmp c9h12n3o7p in the cytosol. nucleoside-diphosphatase (dCDP) (EC 3.6.1.12, 3.6.1.6), encoded by Dctpp1.
- 2 h2o + dcmp c9h12n3o7p => d-ribitol 5-phosphate + cytosine in the cytosol. 2-deoxynucleoside 5-phosphate N-hydrolase, encoded by Dnph1.
- atp c10h12n5o13p3 + dcdp c9h12n3o10p2 <=> adp c10h12n5o10p2 + dctp c9h12n3o13p3 in the cytosol. nucleoside-diphosphate kinase (ATP:dCDP) (EC 2.7.4.6), encoded by LOC100765627 or Nme7 or Nme3 or Ak9.
- h2o + dctp c9h12n3o13p3 => proton + diphosphate + dcmp c9h12n3o7p in the cytosol. dCTP diphosphatase, encoded by Dctpp1.
- ump c9h11n2o9p + dctp c9h12n3o13p3 <=> udp c9h11n2o12p2 + dcdp c9h12n3o10p2 in the cytosol. UMP kinase (dCTP), encoded by Cmpk1.
- reduced thioredoxin + udp c9h11n2o12p2 => h2o + oxidized thioredoxin + dudp c9h11n2o11p2 in the cytosol. ribonucleoside-diphosphate reductase (UDP) (EC 1.17.4.1), encoded by Rrm1 and (Rrm2b or Rrm2).
- proton + nicotinamide adenine dinucleotide phosphate - reduced + oxidized thioredoxin => nicotinamide adenine dinucleotide phosphate + reduced thioredoxin in the cytosol. thioredoxin reductase (NADPH) (EC 1.6.4.5, 1.8.1.9), encoded by Txnrd1 or Txnrd3.
- adp c10h12n5o10p2 + reduced thioredoxin => h2o + oxidized thioredoxin + dadp c10h12n5o9p2 in the cytosol. ribonucleoside-diphosphate reductase (ADP) (EC 1.17.4.1), encoded by Rrm1 and (Rrm2b or Rrm2).
- Uridine 5'-triphosphate + ump c9h11n2o9p <=> 2 udp c9h11n2o12p2 in the cytosol. UMP kinase (UTP), encoded by Cmpk1.
- gtp c10h12n5o14p3 + ump c9h11n2o9p <=> gdp c10h12n5o11p2 + udp c9h11n2o12p2 in the cytosol. UMP kinase (GTP), encoded by Cmpk1.
- dgtp c10h12n5o13p3 + ump c9h11n2o9p <=> udp c9h11n2o12p2 + dgdp c10h12n5o10p2 in the cytosol. UMP kinase (dGTP), encoded by Cmpk1.
- atp c10h12n5o13p3 + dgmp c10h12n5o7p <=> adp c10h12n5o10p2 + dgdp c10h12n5o10p2 in the cytosol. deoxyguanylate kinase (dGMP:ATP) (EC 2.7.4.12, 2.7.4.13, 2.7.4.8), encoded by Guk1.
- atp c10h12n5o13p3 + dgdp c10h12n5o10p2 <=> adp c10h12n5o10p2 + dgtp c10h12n5o13p3 in the cytosol. Nucleoside-diphosphate kinase (ATP:dGDP) (EC 2.7.4.6), encoded by LOC100765627 or Nme7 or Nme3 or Ak9.
- atp c10h12n5o13p3 + gmp c10h12n5o8p <=> adp c10h12n5o10p2 + gdp c10h12n5o11p2 in the cytosol. guanylate kinase (GMP:ATP) (EC 2.7.4.8), encoded by Guk1.
- 2 proton + nicotinamide adenine dinucleotide phosphate - reduced + gmp c10h12n5o8p => ammonium + nicotinamide adenine dinucleotide phosphate + imp c10h11n4o8p in the cytosol. GMP reductase (EC 1.7.1.7), encoded by Gmpr2 or Gmpr.
- h2o + gmp c10h12n5o8p => phosphate + guanosine in the cytosol. 5'-nucleotidase (GMP) (EC 3.1.3.5), encoded by Nt5c2 or Nt5c or Nt5c1b or Nt5c1a or Nt5c3a or Nt5e.
- gtp c10h12n5o14p3 + cytidine => proton + gdp c10h12n5o11p2 + cmp c9h12n3o8p in the cytosol. cytidine kinase (GTP) (EC 2.7.1.213, 2.7.1.48), encoded by Uck1 or Uck2.
- atp c10h12n5o13p3 + cytidine => proton + adp c10h12n5o10p2 + cmp c9h12n3o8p in the mitochondrion. cytidine kinase (ATP), mitochondrial (EC 2.7.1.213, 2.7.1.48), no gene assigned.
- atp c10h12n5o13p3 + cmp c9h12n3o8p <=> adp c10h12n5o10p2 + cdp c9h12n3o11p2 in the mitochondrion. cytidylate kinase (CMP),mitochondrial (EC 2.7.4.14, 2.7.4.25), encoded by Cmpk2.
- atp c10h12n5o13p3 + cdp c9h12n3o11p2 <=> adp c10h12n5o10p2 + ctp c9h12n3o14p3 in the mitochondrion. nucleoside-diphosphate kinase (ATP:CDP), mitochondrial (EC 2.7.4.6), encoded by Nme6 or Nme4 or Nme3.
- dgtp c10h12n5o13p3 + cmp c9h12n3o8p <=> cdp c9h12n3o11p2 + dgdp c10h12n5o10p2 in the nucleus. cytidylate kinase (CMP,dGTP),nuclear, encoded by Cmpk1.
- atp c10h12n5o13p3 + cmp c9h12n3o8p <=> adp c10h12n5o10p2 + cdp c9h12n3o11p2 in the nucleus. cytidylate kinase (CMP),nuclear (EC 2.7.4.14, 2.7.4.25), encoded by Cmpk1 or Ak9 or Ak7 or Ak8.
- gtp c10h12n5o14p3 + cmp c9h12n3o8p <=> cdp c9h12n3o11p2 + gdp c10h12n5o11p2 in the nucleus. cytidylate kinase (CMP),nuclear, encoded by Cmpk1 or Ak9 or Ak5 or Ak8.
- ctp c9h12n3o14p3 + dcmp c9h12n3o7p <=> cdp c9h12n3o11p2 + dcdp c9h12n3o10p2 in the nucleus. cytidylate kinase (dCMP,CTP),nuclear, encoded by Cmpk1.
- ctp c9h12n3o14p3 + cmp c9h12n3o8p <=> 2 cdp c9h12n3o11p2 in the nucleus. cytidylate kinase (CMP,CTP),nuclear, encoded by Cmpk1.
- Uridine 5'-triphosphate + cmp c9h12n3o8p <=> cdp c9h12n3o11p2 + udp c9h11n2o12p2 in the nucleus. cytidylate kinase (CMP,UTP),nuclear, encoded by Cmpk1.
- datp c10h12n5o12p3 + cmp c9h12n3o8p <=> cdp c9h12n3o11p2 + dadp c10h12n5o9p2 in the nucleus. cytidylate kinase (CMP,dATP),nuclear, encoded by Cmpk1.
- dctp c9h12n3o13p3 + cmp c9h12n3o8p <=> cdp c9h12n3o11p2 + dcdp c9h12n3o10p2 in the nucleus. cytidylate kinase (CMP,dCTP),nuclear, encoded by Cmpk1.
- ctp c9h12n3o14p3 + ump c9h11n2o9p <=> cdp c9h12n3o11p2 + udp c9h11n2o12p2 in the nucleus. UMP kinase (CTP),nuclear, encoded by Cmpk1.
- Uridine 5'-triphosphate + dcmp c9h12n3o7p <=> dcdp c9h12n3o10p2 + udp c9h11n2o12p2 in the nucleus. cytidylate kinase (dCMP,CTP),nuclear, encoded by Cmpk1.
- dgtp c10h12n5o13p3 + dcmp c9h12n3o7p <=> dgdp c10h12n5o10p2 + dcdp c9h12n3o10p2 in the nucleus. cytidylate kinase (dCMP,dGTP),nuclear, encoded by Cmpk1.
- dctp c9h12n3o13p3 + dcmp c9h12n3o7p <=> 2 dcdp c9h12n3o10p2 in the nucleus. cytidylate kinase (dCMP,dCTP),nuclear, encoded by Cmpk1.
- datp c10h12n5o12p3 + dcmp c9h12n3o7p <=> dcdp c9h12n3o10p2 + dadp c10h12n5o9p2 in the nucleus. cytidylate kinase (dCMP,dATP),nuclear, encoded by Cmpk1.
- datp c10h12n5o12p3 + ump c9h11n2o9p <=> dadp c10h12n5o9p2 + udp c9h11n2o12p2 in the nucleus. UMP kinase (dATP),nuclear, encoded by Cmpk1.
- ump c9h11n2o9p + Uridine 5'-triphosphate <=> 2 udp c9h11n2o12p2 in the nucleus. UMP kinase (UTP),nuclear, encoded by Cmpk1.
- gtp c10h12n5o14p3 + ump c9h11n2o9p <=> udp c9h11n2o12p2 + gdp c10h12n5o11p2 in the nucleus. UMP kinase (GTP),nuclear, encoded by Cmpk1.
- dctp c9h12n3o13p3 + ump c9h11n2o9p <=> dcdp c9h12n3o10p2 + udp c9h11n2o12p2 in the nucleus. UMP kinase (dCTP),nuclear, encoded by Cmpk1.
- atp c10h12n5o13p3 + dcmp c9h12n3o7p <=> adp c10h12n5o10p2 + dcdp c9h12n3o10p2 in the nucleus. cytidylate kinase (dCMP),nuclear (EC 2.7.4.13, 2.7.4.14, 2.7.4.25), encoded by Cmpk1 or Ak9 or Ak7 or Ak8.
- gtp c10h12n5o14p3 + dcmp c9h12n3o7p <=> dcdp c9h12n3o10p2 + gdp c10h12n5o11p2 in the nucleus. cytidylate kinase (dCMP,GTP),nuclear, encoded by Cmpk1 or Ak5 or Ak8.
- dgtp c10h12n5o13p3 + ump c9h11n2o9p <=> dgdp c10h12n5o10p2 + udp c9h11n2o12p2 in the nucleus. UMP kinase (dGTP),nuclear, encoded by Cmpk1.
- atp c10h12n5o13p3 + ump c9h11n2o9p <=> adp c10h12n5o10p2 + udp c9h11n2o12p2 in the nucleus. UMP kinase, nuclear (EC 2.7.4.14, 2.7.4.22, 2.7.4.4), encoded by Cmpk1.
- proton + h2o + deoxyadenosine => ammonium + deoxyinosine in the extracellular space. Deoxyadenosine deaminase, extracellular (EC 3.5.4.4), encoded by Ada.
- atp c10h12n5o13p3 + deoxycytidine => proton + adp c10h12n5o10p2 + dcmp c9h12n3o7p in the mitochondrion. deoxycytidine kinase, mitochondrial, encoded by Tk2.
- atp c10h12n5o13p3 + dcmp c9h12n3o7p <=> adp c10h12n5o10p2 + dcdp c9h12n3o10p2 in the mitochondrion. cytidylate kinase (dCMP),mitochondrial (EC 2.7.4.13, 2.7.4.14, 2.7.4.25), encoded by Cmpk2.
- atp c10h12n5o13p3 + dcdp c9h12n3o10p2 <=> adp c10h12n5o10p2 + dctp c9h12n3o13p3 in the mitochondrion. nucleoside-diphosphate kinase (ATP:dCDP), mitochondrial (EC 2.7.4.6), encoded by Nme6 or Nme4 or Nme3.
- h2o + dctp c9h12n3o13p3 => proton + diphosphate + dcmp c9h12n3o7p in the mitochondrion. dCTP diphosphatase, mitochondrial (EC 3.6.1.12, 3.6.1.65, 3.6.1.9), encoded by Dctpp1.
- dctp c9h12n3o13p3 + h2o => proton + diphosphate + dcmp c9h12n3o7p in the nucleus. dCTP diphosphatase, nuclear (EC 3.6.1.12, 3.6.1.65, 3.6.1.9), encoded by Dctpp1.
- atp c10h12n5o13p3 + deoxyguanosine => proton + adp c10h12n5o10p2 + dgmp c10h12n5o7p in the mitochondrion. deoxyguanosine kinase (EC 2.7.1.113, 2.7.1.145, 2.7.1.74), encoded by Dguok.
- datp c10h12n5o12p3 + dgmp c10h12n5o7p <=> dadp c10h12n5o9p2 + dgdp c10h12n5o10p2 in the mitochondrion. deoxyguanylate kinase (dGMP:dATP) (mitochondrial), no gene assigned.
- atp c10h12n5o13p3 + dadp c10h12n5o9p2 <=> adp c10h12n5o10p2 + datp c10h12n5o12p3 in the mitochondrion. nucleoside-diphosphate kinase (ATP:dADP), mitochondrial (EC 2.7.4.6), encoded by Nme6 or Nme4 or Nme3.
- atp c10h12n5o13p3 + dgdp c10h12n5o10p2 <=> adp c10h12n5o10p2 + dgtp c10h12n5o13p3 in the mitochondrion. nucleoside-diphosphate kinase (ATP:dGDP), mitochondrial (EC 2.7.4.6), encoded by Nme6 or Nme4 or Nme3.
- dttp c10h13n2o14p3 + h2o => proton + diphosphate + DTMP in the nucleus. dTTP diphosphatase, nuclear (EC 3.6.1.19, 3.6.1.9), encoded by Dctpp1.
- atp c10h12n5o13p3 + deoxyuridine => proton + adp c10h12n5o10p2 + dump c9h11n2o8p in the cytosol. deoxyuridine kinase (ATP:Deoxyuridine) (EC 2.7.1.145, 2.7.1.21), encoded by Tk1 or Tk2.
- atp c10h12n5o13p3 + guanosine => proton + adp c10h12n5o10p2 + gmp(3-) in the mitochondrion. guanosine kinase (mitochondrial) (EC 2.7.1.73), no gene assigned.
- atp c10h12n5o13p3 + gmp(3-) <=> adp c10h12n5o10p2 + gdp c10h12n5o11p2 in the mitochondrion. guanylate kinase (GMP:ATP), mitochondrial (EC 2.7.4.8), encoded by Guk1.
- gtp c10h12n5o14p3 => diphosphate + 3',5'-cyclic gmp in the cytosol. guanylate cyclase (EC 4.6.1.1, 4.6.1.2), encoded by LOC100750501 or Npr1 or Gucy2d or LOC100755503 or Gucy2c or Npr2 or Npr3 or ((Gucy1a2 or Gucy1a1) and (Gucy1b1 or LOC100752832)).
- h2o + atp c10h12n5o13p3 => proton + amp c10h12n5o7p + diphosphate in the mitochondrion. Nucleoside-Triphosphate Diphosphatase, encoded by Itpa.
- h2o + DNA => 0.2 dgmp c10h12n5o7p + 0.3 dtmp c10h13n2o8p + 0.3 damp c10h12n5o6p + 0.2 dcmp c9h12n3o7p in the cytosol. Exodeoxyribonuclease Iii, encoded by Rad1 or Rad9a or Trex2 or Trex1.
- 2 h2o + dgmp c10h12n5o7p => d-ribitol 5-phosphate + guanine in the cytosol. 2-deoxynucleoside 5-phosphate N-hydrolase, encoded by Dnph1.
- h2o + dgmp c10h12n5o7p => phosphate + deoxyguanosine in the cytosol. 5'-nucleotidase (dGMP) (EC 3.1.3.5, 3.1.3.89), encoded by Nt5c2 or Nt5c or Nt5c1b or Nt5c1a or Nt5c3a or Nt5e.
- atp c10h12n5o13p3 + deoxyguanosine => proton + adp c10h12n5o10p2 + dgmp c10h12n5o7p in the cytosol. deoxyguanosine kinase, encoded by Dguok.
- h2o + didp; 2'-deoxyinosine-5'-diphosphate(3-) <=> proton + phosphate + dimp c10h12n4o7p in the cytosol. Inosine diphosphate phosphatase - EC 3.6.1.64, encoded by Nudt16 or LOC100769259.
- atp c10h12n5o13p3 + inosine => proton + adp c10h12n5o10p2 + IMP in the mitochondrion. insosine kinase, mitochondrial (EC 2.7.1.73), no gene assigned.
- h2o + idp c10h11n4o11p2 => proton + phosphate + imp c10h11n4o8p in the extracellular space. nucleoside-diphosphatase (IDP), extracellular (EC 3.6.1.5, 3.6.1.6, 3.6.1.64), encoded by Cant1 or Entpd1 or Entpd8 or Entpd3.
- h2o + gdp c10h12n5o11p2 => proton + phosphate + gmp c10h12n5o8p in the extracellular space. nucleoside-diphosphatase (GDP), extracellular (EC 3.6.1.42, 3.6.1.5, 3.6.1.6), encoded by Cant1 or Entpd1 or Entpd8 or Entpd3.
- h2o + gmp c10h12n5o8p => phosphate + guanosine in the extracellular space. 5'-nucleotidase (GMP), extracellular (EC 3.1.3.5), encoded by Nt5e or Nt5c.
- gdp c10h12n5o11p2 + h2o => proton + gmp c10h12n5o8p + phosphate in the Golgi apparatus. nucleoside-diphosphatase (GDP), Golgi apparatus (EC 3.6.1.42, 3.6.1.5, 3.6.1.6), encoded by Entpd4.
- h2o + udp c9h11n2o12p2 => proton + phosphate + ump c9h11n2o9p in the endoplasmic reticulum. nucleoside-diphosphatase (UDP), endoplasmic reticulum (EC 3.1.3.2, 3.6.1.5, 3.6.1.6), encoded by Entpd4 or Cant1 or Entpd5.
- udp c9h11n2o12p2 + h2o => proton + phosphate + ump c9h11n2o9p in the Golgi apparatus. nucleoside-diphosphatase (UDP), Golgi apparatus (EC 3.1.3.2, 3.6.1.5, 3.6.1.6), encoded by Entpd4.
- h2o + Uridine 5'-triphosphate => proton + phosphate + udp c9h11n2o12p2 in the extracellular space. nucleoside-diphosphatase (UTP), extracellular (EC 3.1.3.2, 3.6.1.15, 3.6.1.39), encoded by Cant1 or Entpd1 or Entpd8 or Entpd3.
- h2o + udp c9h11n2o12p2 => proton + phosphate + ump c9h11n2o9p in the extracellular space. nucleoside-diphosphatase (UDP), extracellular (EC 3.1.3.2, 3.6.1.5, 3.6.1.6), encoded by Cant1 or Entpd1 or Entpd8 or Entpd3.
- atp c10h12n5o13p3 + gdp c10h12n5o11p2 <=> adp c10h12n5o10p2 + gtp c10h12n5o14p3 in the cytosol. nucleoside-diphosphate kinase (ATP:GDP) (EC 2.7.4.6), encoded by LOC100765627 or Nme7 or Nme3 or Ak9.
- atp c10h12n5o13p3 + didp; 2'-deoxyinosine-5'-diphosphate(3-) <=> adp c10h12n5o10p2 + ditp(4-) in the cytosol. nucleoside-diphosphate kinase (ATP:dIDP) (EC 2.7.4.6), encoded by LOC100765627 or Nme7 or Nme3 or Ak9.
- h2o + ditp(4-) => proton + diphosphate + dimp c10h12n4o7p in the cytosol. Nucleoside triphosphate pyrophosphorylase (ditp) (EC 3.6.1.-, 3.6.1.66), encoded by Itpa.
- atp c10h12n5o13p3 + didp; 2'-deoxyinosine-5'-diphosphate(3-) <=> adp c10h12n5o10p2 + ditp(4-) in the mitochondrion. nucleoside-diphosphate kinase (ATP:dIDP), mitochondrial (EC 2.7.4.6), encoded by Nme6 or Nme4 or Nme3.
- atp c10h12n5o13p3 + gdp c10h12n5o11p2 <=> adp c10h12n5o10p2 + gtp c10h12n5o14p3 in the mitochondrion. nucleoside-diphosphate kinase (ATP:GDP), mitochondrial (EC 2.7.4.6), encoded by Nme6 or Nme4 or Nme3.
- atp c10h12n5o13p3 + UDP <=> adp c10h12n5o10p2 + Uridine 5'-triphosphate in the mitochondrion. nucleoside-diphosphate kinase (ATP:UDP), mitochondrial (EC 2.7.4.6), encoded by Nme6 or Nme4 or Nme3.
- atp c10h12n5o13p3 + dtdp c10h13n2o11p2 <=> adp c10h12n5o10p2 + dttp c10h13n2o14p3 in the mitochondrion. nucleoside-diphosphate kinase (ATP:dTDP), mitochondrial (EC 2.7.4.6), encoded by Nme6 or Nme4 or Nme3.
- h2o + dttp c10h13n2o14p3 => proton + diphosphate + dtmp c10h13n2o8p in the mitochondrion. dTTP diphosphatase, mitochondrial (EC 3.6.1.19, 3.6.1.9), encoded by Dctpp1.
- atp c10h12n5o13p3 + dudp c9h11n2o11p2 <=> adp c10h12n5o10p2 + dutp c9h11n2o14p3 in the nucleus. nucleoside-diphosphate kinase (ATP:dUDP), nuclear (EC 2.7.4.6), encoded by LOC100765914 or Ak9.
- h2o + dutp c9h11n2o14p3 => proton + diphosphate + dump c9h11n2o8p in the nucleus. dUTP diphosphatase, nuclear (EC 3.6.1.-, 3.6.1.23, 3.6.1.9), encoded by Dut.
- atp c10h12n5o13p3 + idp(3-) <=> adp c10h12n5o10p2 + itp(3-) in the mitochondrion. nucleoside-diphosphate kinase (ATP:IDP), mitochondrial (EC 2.7.4.6), encoded by Nme6 or Nme4 or Nme3.
- h2o + ump(2-) => phosphate + uridine in the mitochondrion. 5'-nucleotidase (UMP), mitochondrial (EC 3.1.3.5), encoded by Nt5m.
- h2o + cmp c9h12n3o8p => cytidine + phosphate in the extracellular space. 5'-nucleotidase (CMP), extracellular (EC 3.1.3.5, 3.1.3.91), encoded by Nt5e or Nt5c.
- amp c10h12n5o7p + h2o => phosphate + adenosine in the cytosol. 5'-nucleotidase (AMP) (EC 3.1.3.5), encoded by Nt5c2 or Nt5c1b or Nt5c or Nt5c1a or Nt5c3a.
- atp c10h12n5o13p3 + adenosine => amp c10h12n5o7p + proton + adp c10h12n5o10p2 in the cytosol. adenosine kinase (EC 2.7.1.20, 2.7.1.74), encoded by Adk.
- h2o + amp c10h12n5o7p => adenosine + phosphate in the extracellular space. 5'-nucleotidase (AMP), extracellular (EC 3.1.3.5), encoded by Nt5e or Nt5c.
- h2o + gtp c10h12n5o14p3 => proton + phosphate + gdp c10h12n5o11p2 in the extracellular space. nucleoside-triphosphatase (GTP) (EC 3.6.1.15, 3.6.1.5, 3.6.5.1), encoded by Cant1 or Entpd1 or Entpd8 or Entpd3 or Ntpcr.
- h2o + nicotinamide adenine dinucleotide + hypoxanthine => proton + nicotinamide adenine dinucleotide - reduced + xanthine in the cytosol. hypoxanthine dehydrogenase, encoded by Xdh.
- atp c10h12n5o13p3 + proton + sulfate => diphosphate + adenosine 5'-phosphosulfate in the cytosol. sulfate adenylyltransferase (EC 2.7.7.4), encoded by Papss2 or LOC100762413.
- atp c10h12n5o13p3 + adenosine 5'-phosphosulfate => proton + adp c10h12n5o10p2 + 3'-phosphoadenosine 5'-phosphosulfate; (2r,3s,4r,5r)-5-(6-amino-9h-purin-9-yl)-4-hydroxy-2-({[(sulfonatooxy)phosphinato]oxy}methyl)oxolan-3-yl phosphate in the cytosol. adenylyl-sulfate kinase (EC 2.7.1.25), encoded by Papss2 or LOC100762413.
- h2o + 3'-phosphoadenosine 5'-phosphosulfate; (2r,3s,4r,5r)-5-(6-amino-9h-purin-9-yl)-4-hydroxy-2-({[(sulfonatooxy)phosphinato]oxy}methyl)oxolan-3-yl phosphate => phosphate + adenosine 5'-phosphosulfate in the cytosol. 3',5'-bisphosphate nucleotidase (paps) (EC 3.1.3.7), encoded by Bpnt1.
- proton + atp c10h12n5o13p3 + sulfate => diphosphate + 5'-adenylyl sulfate(2-) in the nucleus. sulfate adenylyltransferase, nuclear (EC 2.7.7.4), encoded by LOC100762413 or Papss2.
- atp c10h12n5o13p3 + 5'-adenylyl sulfate(2-) => proton + adp c10h12n5o10p2 + 3'-phosphoadenosine 5'-phosphosulfate; (2r,3s,4r,5r)-5-(6-amino-9h-purin-9-yl)-4-hydroxy-2-({[(sulfonatooxy)phosphinato]oxy}methyl)oxolan-3-yl phosphate in the nucleus. adenylyl-sulfate kinase, nuclear (EC 2.7.1.25), encoded by LOC100762413 or Papss2.
- atp c10h12n5o13p3 + thymidine c10h14n2o5 => proton + adp c10h12n5o10p2 + dtmp c10h13n2o8p in the cytosol. thymidine kinase (ATP:thymidine) (EC 2.7.1.145, 2.7.1.21), encoded by Tk2 or Tk1.
- atp c10h12n5o13p3 + thymidine c10h14n2o5 => proton + adp c10h12n5o10p2 + dtmp c10h13n2o8p in the mitochondrion. thymidine kinase (ATP:thymidine) (EC 2.7.1.145, 2.7.1.21), encoded by Tk2.
- proton + nicotinamide adenine dinucleotide phosphate - reduced + oxidized thioredoxin => nicotinamide adenine dinucleotide phosphate + reduced thioredoxin in the mitochondrion. thioredoxin reductase (NADPH) (EC 1.6.4.5, 1.8.1.9), encoded by Txnrd3 or Txnrd2.
- proton + udp-d-glucuronate => udp-d-xylose + co2 in the Golgi apparatus. UDP-D-glucuronate decarboxylase, Golgi apparatus (EC 4.1.1.35), encoded by Uxs1.
- atp c10h12n5o13p3 + ump(2-) <=> adp c10h12n5o10p2 + UDP in the mitochondrion. UMP Kinase, mitochondrial (EC 2.7.4.14, 2.7.4.22, 2.7.4.4), encoded by Cmpk2.
- atp c10h12n5o13p3 + deoxyuridine => proton + adp c10h12n5o10p2 + dump c9h11n2o8p in the mitochondrion. deoxyuridine kinase (ATP:Deoxyuridine), mitochondrial (EC 2.7.1.145, 2.7.1.21), encoded by Tk2.
- h2o + dump c9h11n2o8p => phosphate + deoxyuridine in the mitochondrion. 5'-nucleotidase (dUMP),mitochondrial (EC 3.1.3.5, 3.1.3.89), encoded by Nt5m.
- atp c10h12n5o13p3 + dump c9h11n2o8p <=> adp c10h12n5o10p2 + dudp c9h11n2o11p2 in the mitochondrion. uridylate kinase (dUMP), mitochondrial (EC 2.7.4.13, 2.7.4.4, 2.7.4.9), encoded by Cmpk2 or Dtymk.
- atp c10h12n5o13p3 + dudp c9h11n2o11p2 <=> adp c10h12n5o10p2 + dutp c9h11n2o14p3 in the mitochondrion. nucleoside-diphosphate kinase (ATP:dUDP), mitochondrial (EC 2.7.4.6), encoded by Nme6 or Nme4 or Nme3.
- h2o + dutp c9h11n2o14p3 => proton + diphosphate + dump c9h11n2o8p in the mitochondrion. dUTP diphosphatase (EC 3.6.1.-, 3.6.1.23, 3.6.1.9), encoded by Dut or Itpa.
- atp c10h12n5o13p3 + idp c10h11n4o11p2 <=> adp c10h12n5o10p2 + itp c10h11n4o14p3 in the cytosol. nucleoside-diphosphate kinase (ATP:IDP) (EC 2.7.4.6), encoded by LOC100765627 or Nme7 or Nme3 or Ak9.
- itp c10h11n4o14p3 + uridine => proton + idp c10h11n4o11p2 + ump c9h11n2o9p in the cytosol. uridine kinase (ITP:Uridine) (EC 2.7.1.48), encoded by Uck1 or Uck2.